A KEGG organism pathway
Organism: Buchnera aphidicola W106 (Myzus persicae) (Prokaryotes > Bacteria > Enterobacteria > Buchnera)
Derived from the reference map by orthology, which does not show that the pathway is active here.

Reaction sequence 1 (genes listed for only part of it)
1) GTP => 2,5-Diamino-6-(5-phospho-D-ribosylamino)pyrimidin-4(3H)-one. GTP + 4 H2O <=> Formate + 2,5-Diamino-6-(5-phospho-D-ribosylamino)pyrimidin-4(3H)-one + 2 Orthophosphate (R00425, EC 3.5.4.25). Catalysed by GTP cyclohydrolase II: riba (BUMPW106_CDS00325).
2) 2,5-Diamino-6-(5-phospho-D-ribosylamino)pyrimidin-4(3H)-one => 5-Amino-6-(5'-phosphoribosylamino)uracil. 2,5-Diamino-6-(5-phospho-D-ribosylamino)pyrimidin-4(3H)-one + H2O <=> 5-Amino-6-(5'-phosphoribosylamino)uracil + Ammonia (R03459, EC 3.5.4.26). Catalysed by diaminohydroxyphosphoribosylaminopyrimidine deaminase: ribd1 (BUMPW106_CDS00139).
3) 5-Amino-6-(5'-phosphoribosylamino)uracil => 5-Amino-6-(5'-phospho-D-ribitylamino)uracil. 5-Amino-6-(5'-phospho-D-ribitylamino)uracil + NADP+ <=> 5-Amino-6-(5'-phosphoribosylamino)uracil + NADPH + H+ (R03458, EC 1.1.1.193). Catalysed by 5-amino-6-(5-phosphoribosylamino)uracil reductase: ribd2 (BUMPW106_CDS00138).
4) 5-Amino-6-(5'-phospho-D-ribitylamino)uracil => 5-Amino-6-(1-D-ribitylamino)uracil. Reaction R07280. No gene is listed for this step.
5) New starting compound: D-Ribulose 5-phosphate => L-3,4-Dihydroxybutan-2-one 4-phosphate. D-Ribulose 5-phosphate <=> L-3,4-Dihydroxybutan-2-one 4-phosphate + Formate (R07281, EC 4.1.99.12). Catalysed by 3,4-dihydroxy 2-butanone 4-phosphate synthase: ribb (BUMPW106_CDS00531).
6) 5-Amino-6-(1-D-ribitylamino)uracil + L-3,4-Dihydroxybutan-2-one 4-phosphate => 6,7-Dimethyl-8-(D-ribityl)lumazine. 5-Amino-6-(1-D-ribitylamino)uracil + L-3,4-Dihydroxybutan-2-one 4-phosphate <=> 6,7-Dimethyl-8-(D-ribityl)lumazine + 2 H2O + Orthophosphate (R04457, EC 2.5.1.78). Catalysed by 6,7-dimethyl-8-ribityllumazine synthase: ribh (BUMPW106_CDS00141).
7) 6,7-Dimethyl-8-(D-ribityl)lumazine => Riboflavin. 2 6,7-Dimethyl-8-(D-ribityl)lumazine <=> Riboflavin + 5-Amino-6-(1-D-ribitylamino)uracil (R00066, EC 2.5.1.9). Catalysed by riboflavin synthase: ribe (BUMPW106_CDS00484).
8) Riboflavin => FMN. ATP + Riboflavin <=> ADP + FMN (R00549, EC 2.7.1.26). Catalysed by riboflavin kinase / FMN adenylyltransferase: ribf (BUMPW106_CDS00445).
9) FMN => FAD. ATP + FMN <=> Diphosphate + FAD (R00161, EC 2.7.7.2). Catalysed by riboflavin kinase / FMN adenylyltransferase: ribf.

The pathway described above: Riboflavin metabolism - Buchnera aphidicola W106 (Myzus persicae)
KEGG pathway bapw00740
Class: Metabolism > Metabolism of cofactors and vitamins
